Inorganic polyphosphates metabolism in an organism or community that the file does not name
Subsystem of GCF_001423465 (apachecolab/GEM-Generation-Pipeline), a genome-scale metabolic model of an organism or community that the file does not name. It holds 3 reactions and 2 genes.
The model file names no subsystems; reactions are grouped by the subsystem or pathway that their identifiers have in BiGG, VMH, KEGG or MetaCyc, so a group may be only a fragment of its pathway.

1. Inorganic diphosphatase (IDPh_1)
   H2O + Diphosphate → 2 Phosphate + H+  (cytosol)
   Genes: WP_049860823.1

2. Polyphosphate utilization  GDP dependent (PPK50_B)
   47 GDP + Polyphosphate 50 → 47 GTP + Inorganic triphosphate  (cytosol)
   Genes: WP_049860302.1

3. Polyphosphate kinase  PolyP synthesis (PPK50r)
   47 ATP + Inorganic triphosphate ⇌ 47 ADP + Polyphosphate 50  (cytosol)
   Genes: WP_049860302.1